AGORA2 Escherichia coli 90 0091: Pyrimidine catabolism
Organism: Escherichia coli 90 0091
16 reactions and 18 genes.

1. ATP:2-deoxy-5-hydroxymethylcytidine-5-diphosphate phosphotransferase (2DOHMC5DPT)
   2-Deoxy-5-hydroxymethylcytidine-5-diphosphate + ATP <-> 2-Deoxy-5-hydroxymethylcytidine-5-triphosphate + ADP  (cytosol)
   Genes: WP_000963837.1

2. Cytosine Deaminase (CSND), EC 3.5.4.1
   cytosine + H2O + H+ -> Ammonium + uracil  (cytosol)
   Genes: BC08_RS03400 or WP_001301830.1

3. Pyrimidine-Nucleoside Phosphorylase (Uracil) (PYNP2r), EC 2.4.2.2, 2.4.2.3
   phosphate + Uridine <-> alpha-D-Ribose 1-phosphate + uracil  (cytosol)
   Genes: BC08_RS26765 or WP_000045180.1

4. dCTP aminohydrolase (dUMP-forming) (DCTPAH)
   dCTP + 2 H2O -> dUMP + Ammonium + Diphosphate  (cytosol)
   Genes: WP_000553550.1 or BC08_RS17150

5. 5-Nucleotidase (dUMP) (NTD1), EC 3.1.3.5, 3.1.3.89
   dUMP + H2O -> Deoxyuridine + phosphate  (cytosol)
   Genes: BC08_RS04145 or BC08_RS20610

6. Dihydropyrimidinase (5, 6-Dihydrouracil) (DHPM1), EC 3.5.2.2
   5,6-dihydrouracil + H2O -> N-carbamoyl-beta-alaninate + H+  (cytosol)
   Genes: BC08_RS28585

7. Dihydropyrimidinase (Dihydrothymine) (DHPM2), EC 3.5.2.2
   5,6-dihydrothymine + H2O -> 3-Ureidoisobutyrate + H+  (cytosol)
   Genes: BC08_RS28585

8. DUTP Diphosphatase (DUTPDP), EC 3.6.1.-, 3.6.1.23, 3.6.1.9
   dUTP + H2O -> dUMP + H+ + Diphosphate  (cytosol)
   Genes: (WP_000976070.1 or BC08_RS25460) or (BC08_RS22385 or WP_001301859.1 or WP_001281927.1)

9. 5-Methylcytosine aminohydrolase (MCSNAH1r), EC 3.5.4.1
   5-Methylcytosine + H2O + H+ -> Ammonium + Thymine  (cytosol)
   Genes: BC08_RS03400 or WP_001301830.1

10. Thymidine Phosphorylase (TMDPP), EC 2.4.2.2, 2.4.2.4
   phosphate + Thymidine <-> 2-Deoxy-D-ribose 1-phosphate + Thymine  (cytosol)
   Genes: WP_000477811.1 or BC08_RS01360

11. 5-Nucleotidase (UMP) (NTD2), EC 3.1.3.5
   H2O + UMP -> phosphate + Uridine  (cytosol)
   Genes: BC08_RS04145

12. 5-Nucleotidase (dCMP) (NTD3), EC 3.1.3.5, 3.1.3.89
   dCMP + H2O -> Deoxycytidine + phosphate  (cytosol)
   Genes: BC08_RS04145

13. Deoxycytidine Deaminase (DCYTD), EC 3.5.4.5
   Deoxycytidine + H2O + H+ -> Deoxyuridine + Ammonium  (cytosol)
   Genes: (WP_000553550.1 or BC08_RS17150) or BC08_RS04430

14. 5-Nucleotidase (CMP) (NTD4), EC 3.1.3.5, 3.1.3.91
   CMP + H2O -> Cytidine + phosphate  (cytosol)
   Genes: BC08_RS04145

15. Cytidine Deaminase (CYTD), EC 3.5.4.5
   Cytidine + H2O + H+ -> Ammonium + Uridine  (cytosol)
   Genes: (WP_000553550.1 or BC08_RS17150) or BC08_RS04430

16. 5-Nucleotidase (dTMP) (NTD5), EC 3.1.3.35, 3.1.3.5, 3.1.3.89
   dTMP + H2O -> phosphate + Thymidine  (cytosol)
   Genes: BC08_RS04145